A KEGG organism pathway
Organism: Shigella flexneri 2457T (serotype 2a) (Prokaryotes > Bacteria > Enterobacteria > Shigella) (part 4 of 9)
Genes are placed on KEGG's reference pathway by orthology. The organism may not use every step.

[Reaction sequence 43]
Step 1: Nitrate <=> Nitrite. Nitrite + Acceptor + H2O <=> Nitrate + Reduced acceptor (R00798, EC 1.7.99.-). Catalysed by nitrate reductase / nitrite oxidoreductase, alpha subunit: narG (S1311); nitrate reductase / nitrite oxidoreductase, beta subunit: narH (S1312); nitrate reductase gamma subunit: narI (S1314); nitrate reductase (cytochrome): napA (S2420); nitrate reductase (cytochrome), electron transfer subunit: napB (S2417). Alternatively: Nitrate + Hydroquinone <=> Nitrite + Quinone + H2O (R09497, EC 1.7.5.1). Catalysed by nitrate reductase / nitrite oxidoreductase, alpha subunit: narG; nitrate reductase / nitrite oxidoreductase, beta subunit: narH; nitrate reductase gamma subunit: narI. Alternatively: 2 Ferrocytochrome + Nitrate <=> 2 Ferricytochrome + Nitrite + H2O (R03071, EC 1.9.6.1). Catalysed by nitrate reductase (cytochrome): napA.
Step 2: Nitrite <=> Ammonia. Ammonia + 3 NAD+ + 2 H2O <=> Nitrite + 3 NADH + 3 H+ (R00787, EC 1.7.1.15). Catalysed by nitrite reductase (NADH) large subunit: nirB (S4379); nitrite reductase (NADH) small subunit: nirD (S4378). Alternatively: Ammonia + 2 H2O + 6 Ferricytochrome c <=> Nitrite + 6 Ferrocytochrome c + 6 H+ (R05712, EC 1.7.2.2). Catalysed by nitrite reductase (cytochrome c-552): nrfA (S3597).

[Reaction sequence 44]
Step 1: D-Galacturonate <=> D-Tagaturonate (R01983, EC 5.3.1.12). Catalysed by glucuronate isomerase: uxaC.
Step 2: D-Tagaturonate <=> D-Altronate. D-Altronate + NAD+ <=> D-Tagaturonate + NADH + H+ (R02555, EC 1.1.1.58). Catalysed by tagaturonate reductase: uxaB (S1699).
Step 3: D-Altronate <=> 2-Dehydro-3-deoxy-D-gluconate. D-Altronate <=> 2-Dehydro-3-deoxy-D-gluconate + H2O (R01540, EC 4.2.1.7). Catalysed by altronate hydrolase: uxaA (S3338).
Step 4: 2-Dehydro-3-deoxy-D-gluconate <=> 2-Dehydro-3-deoxy-6-phospho-D-gluconate. Reaction R01541 (kdgK), as in step 4 of reaction sequence 36.
Step 5: 2-Dehydro-3-deoxy-6-phospho-D-gluconate <=> Pyruvate + D-Glyceraldehyde 3-phosphate. Reaction R05605 (eda), as in step 5 of reaction sequence 36.

[Reaction sequence 45]
Step 1: GTP <=> (8S)-3',8-Cyclo-7,8-dihydroguanosine 5'-triphosphate. GTP + S-Adenosyl-L-methionine + Reduced acceptor <=> (8S)-3',8-Cyclo-7,8-dihydroguanosine 5'-triphosphate + 5'-Deoxyadenosine + L-Methionine + Acceptor (R09394, EC 4.1.99.22). Catalysed by GTP 3',8-cyclase: moaA (S0772).
Step 2: (8S)-3',8-Cyclo-7,8-dihydroguanosine 5'-triphosphate <=> Precursor Z. (8S)-3',8-Cyclo-7,8-dihydroguanosine 5'-triphosphate + H2O <=> Precursor Z + Diphosphate (R11372, EC 4.6.1.17). Catalysed by cyclic pyranopterin monophosphate synthase: moaC (S0774).
Step 3: Precursor Z <=> Molybdopterin. Precursor Z + 2 Thiocarboxy-[sulfur-carrier protein] <=> Molybdopterin + 2 Sulfur-carrier protein (R09395, EC 2.8.1.12). Catalysed by molybdopterin synthase catalytic subunit: moaE (S0776).
Step 4: Molybdopterin <=> Adenylated molybdopterin. ATP + Molybdopterin <=> Diphosphate + Adenylated molybdopterin (R09726, EC 2.7.7.75). Catalysed by molybdopterin adenylyltransferase: moaB (S0773); molybdopterin adenylyltransferase: mog (S0009).
Step 5: Adenylated molybdopterin <=> Molybdoenzyme molybdenum cofactor. Adenylated molybdopterin + Molybdate <=> Molybdoenzyme molybdenum cofactor + AMP + H2O (R09735, EC 2.10.1.1). Catalysed by molybdopterin molybdotransferase: moeA (S0820).

[Reaction sequence 46]
Step 1: Uracil <=> (Z)-3-Ureidoacrylate peracid. Uracil + Reduced FMN + Oxygen <=> (Z)-3-Ureidoacrylate peracid + FMN (R09936, EC 1.14.99.46). Catalysed by pyrimidine oxygenase: S1085; flavin reductase: S1080.
Step 2: (Z)-3-Ureidoacrylate peracid <=> (Z)-3-Peroxyaminoacrylate. (Z)-3-Ureidoacrylate peracid + H2O <=> (Z)-3-Peroxyaminoacrylate + Carbamate (R09947, EC 3.5.1.110). Catalysed by ureidoacrylate peracid hydrolase: S1084.
Step 3: (Z)-3-Peroxyaminoacrylate <=> Aminoacrylate (R09982). Catalysed by aminoacrylate peracid reductase: S1083.
Step 4: Aminoacrylate <=> 3-Oxopropanoate. Aminoacrylate + H2O <=> 3-Oxopropanoate + Ammonia (R09983, EC 3.5.1.-). Catalysed by aminoacrylate hydrolase: S1082.
Step 5: 3-Oxopropanoate <=> 3-Hydroxypropanoate. 3-Hydroxypropanoate + NADP+ <=> 3-Oxopropanoate + NADPH + H+ (R09289, EC 1.1.1.-). Catalysed by 3-hydroxypropanoate dehydrogenase: S1081; 3-hydroxy acid dehydrogenase / malonic semialdehyde reductase: ydfG (S1681).

[Reaction sequence 47]
Step 1: IMP <=> N6-(1,2-Dicarboxyethyl)-AMP. GTP + IMP + L-Aspartate <=> GDP + Orthophosphate + N6-(1,2-Dicarboxyethyl)-AMP (R01135, EC 6.3.4.4). Catalysed by adenylosuccinate synthase: purA (S4600).
Step 2: N6-(1,2-Dicarboxyethyl)-AMP <=> AMP. N6-(1,2-Dicarboxyethyl)-AMP <=> Fumarate + AMP (R01083, EC 4.3.2.2). Catalysed by adenylosuccinate lyase: purB.
Step 3: AMP <=> ADP. ATP + AMP <=> 2 ADP (R00127, EC 2.7.4.3). Catalysed by adenylate kinase: adk (S0426).
Step 4: ADP <=> ATP. ATP + NDP <=> ADP + Nucleoside triphosphate (R00331, EC 2.7.4.6). Catalysed by nucleoside-diphosphate kinase: ndk.

[Reaction sequence 48]
Step 1: L-Arginine <=> Agmatine. L-Arginine <=> Agmatine + CO2 (R00566, EC 4.1.1.19). Catalysed by arginine decarboxylase: adiA (S3624); arginine decarboxylase: speA (S3133).
Step 2: Agmatine <=> Putrescine. Agmatine + H2O <=> Putrescine + Urea (R01157, EC 3.5.3.11). Catalysed by agmatinase: speB (S3129).
Step 3: New starting compound: S-Adenosyl-L-methionine <=> S-Adenosylmethioninamine. S-Adenosyl-L-methionine + H+ <=> S-Adenosylmethioninamine + CO2 (R00178, EC 4.1.1.50). Catalysed by S-adenosylmethionine decarboxylase: speD (S0119).
Step 4: S-Adenosylmethioninamine + Putrescine <=> Spermidine. S-Adenosylmethioninamine + Putrescine <=> 5'-Methylthioadenosine + Spermidine (R01920, EC 2.5.1.16). Catalysed by spermidine synthase: speE (S0120).

[Reaction sequence 49]
Step 1: D-Ribulose 5-phosphate <=> D-Arabinose 5-phosphate. D-Arabinose 5-phosphate <=> D-Ribulose 5-phosphate (R01530, EC 5.3.1.13). Catalysed by arabinose-5-phosphate isomerase: yrbH (S3455).
Step 2: D-Arabinose 5-phosphate <=> 3-Deoxy-D-manno-octulosonate 8-phosphate. 3-Deoxy-D-manno-octulosonate 8-phosphate + Orthophosphate <=> Phosphoenolpyruvate + D-Arabinose 5-phosphate + H2O (R03254, EC 2.5.1.55). Catalysed by 2-dehydro-3-deoxyphosphooctonate aldolase (KDO 8-P synthase): kdsA (S1302).
Step 3: 3-Deoxy-D-manno-octulosonate 8-phosphate <=> 3-Deoxy-D-manno-octulosonate. 3-Deoxy-D-manno-octulosonate 8-phosphate + H2O <=> 3-Deoxy-D-manno-octulosonate + Orthophosphate (R03350, EC 3.1.3.45). Catalysed by 3-deoxy-D-manno-octulosonate 8-phosphate phosphatase (KDO 8-P phosphatase): yrbI (S3456).
Step 4: 3-Deoxy-D-manno-octulosonate <=> CMP-3-deoxy-D-manno-octulosonate. CTP + 3-Deoxy-D-manno-octulosonate <=> Diphosphate + CMP-3-deoxy-D-manno-octulosonate (R03351, EC 2.7.7.38). Catalysed by 3-deoxy-manno-octulosonate cytidylyltransferase (CMP-KDO synthetase): kdsB (S0978).

[Reaction sequence 50]
Step 1: Sulfate <=> Adenylyl sulfate. ATP + Sulfate <=> Diphosphate + Adenylyl sulfate (R00529, EC 2.7.7.4). Catalysed by sulfate adenylyltransferase subunit 1: cysN (S2967); sulfate adenylyltransferase subunit 2: cysD (S2968).
Step 2: Adenylyl sulfate <=> 3'-Phosphoadenylyl sulfate. ATP + Adenylyl sulfate <=> ADP + 3'-Phosphoadenylyl sulfate (R00509, EC 2.7.1.25). Catalysed by adenylylsulfate kinase: cysC (S2966).
Step 3: 3'-Phosphoadenylyl sulfate <=> Sulfite. Thioredoxin + 3'-Phosphoadenylyl sulfate <=> Thioredoxin disulfide + Sulfite + Adenosine 3',5'-bisphosphate (R02021, EC 1.8.4.8). Catalysed by phosphoadenosine phosphosulfate reductase: cysH (S2971).
Step 4: Sulfite <=> Hydrogen sulfide. Hydrogen sulfide + 3 NADP+ + 3 H2O <=> Sulfite + 3 NADPH + 3 H+ (R00858, EC 1.8.1.2). Catalysed by sulfite reductase (NADPH) flavoprotein alpha-component: cysJ (S2973); sulfite reductase (NADPH) hemoprotein beta-component: cysI (S2972).

[Reaction sequence 51]
Step 1: Glycine + Lipoylprotein <=> [Protein]-S8-aminomethyldihydrolipoyllysine + CO2 (R03425, EC 1.4.4.2). Catalysed by glycine cleavage system P protein (glycine dehydrogenase): gcvP (S3088).
Step 2: [Protein]-S8-aminomethyldihydrolipoyllysine + Tetrahydrofolate <=> Dihydrolipoylprotein + 5,10-Methylenetetrahydrofolate + Ammonia (R04125, EC 2.1.2.10). Catalysed by glycine cleavage system T protein (aminomethyltransferase): gcvT (S3090).
Step 3: Dihydrolipoylprotein <=> Lipoylprotein. Dihydrolipoylprotein + NAD+ <=> Lipoylprotein + NADH + H+ (R03815, EC 1.8.1.4). Catalysed by dihydrolipoyl dehydrogenase: lpdA.
Step 4: From the substrate of step 2: Glycine + Tetrahydrofolate <=> Ammonia + 5,10-Methylenetetrahydrofolate. Glycine + Tetrahydrofolate + NAD+ <=> 5,10-Methylenetetrahydrofolate + Ammonia + CO2 + NADH + H+ (R01221, EC 1.4.1.27). Catalysed by glycine cleavage system P protein (glycine dehydrogenase): gcvP; dihydrolipoyl dehydrogenase: lpdA; glycine cleavage system T protein (aminomethyltransferase): gcvT; glycine cleavage system H protein: gcvH (S3089).

[Reaction sequence 52]
Step 1: D-Galactose <=> alpha-D-Galactose (R10619, EC 5.1.3.3). Catalysed by aldose 1-epimerase: galM (S0556).
Step 2: alpha-D-Galactose <=> alpha-D-Galactose 1-phosphate. ATP + alpha-D-Galactose <=> ADP + alpha-D-Galactose 1-phosphate (R01092, EC 2.7.1.6). Catalysed by galactokinase: galK (S0555).
Step 3: alpha-D-Galactose 1-phosphate + UDP-glucose <=> UDP-alpha-D-galactose + D-Glucose 1-phosphate. UDP-glucose + alpha-D-Galactose 1-phosphate <=> D-Glucose 1-phosphate + UDP-alpha-D-galactose (R00955, EC 2.7.7.12). Catalysed by UDPglucose--hexose-1-phosphate uridylyltransferase: galT (S0554).
Step 4: UDP-alpha-D-galactose <=> UDP-glucose. UDP-glucose <=> UDP-alpha-D-galactose (R00291, EC 5.1.3.2). Catalysed by UDP-glucose 4-epimerase: galE (S0553).

[Reaction sequence 53]
Step 1: 3-Methyl-2-oxobutanoic acid + Acetyl-CoA <=> alpha-Isopropylmalate. alpha-Isopropylmalate + CoA <=> Acetyl-CoA + 3-Methyl-2-oxobutanoic acid + H2O (R01213, EC 2.3.3.13). Catalysed by 2-isopropylmalate synthase: leuA (S0071).
Step 2: alpha-Isopropylmalate => (2R,3S)-3-Isopropylmalate. alpha-Isopropylmalate <=> 2-Isopropylmaleate + H2O (R03968, EC 4.2.1.33). Catalysed by 3-isopropylmalate/(R)-2-methylmalate dehydratase large subunit: leuC (S0069); 3-isopropylmalate/(R)-2-methylmalate dehydratase small subunit: leuD (S0068). Then: (2R,3S)-3-Isopropylmalate <=> 2-Isopropylmaleate + H2O (R04001, EC 4.2.1.33). Catalysed by 3-isopropylmalate/(R)-2-methylmalate dehydratase large subunit: leuC; 3-isopropylmalate/(R)-2-methylmalate dehydratase small subunit: leuD.
Step 3: (2R,3S)-3-Isopropylmalate <=> 4-Methyl-2-oxopentanoate. (2R,3S)-3-Isopropylmalate + NAD+ <=> (2S)-2-Isopropyl-3-oxosuccinate + NADH + H+ (R04426, EC 1.1.1.85). Catalysed by 3-isopropylmalate dehydrogenase: leuB (S0070). Then: 4-Methyl-2-oxopentanoate + CO2 <=> (2S)-2-Isopropyl-3-oxosuccinate (R01652). Non-enzymatic.

[Reaction sequence 54 (genes listed for only part of it)]
Step 1: Acetyl-CoA <=> Malonyl-CoA. ATP + Acetyl-CoA + HCO3- <=> ADP + Orthophosphate + Malonyl-CoA (R00742, EC 6.4.1.2). Catalysed by acetyl-CoA carboxylase, biotin carboxylase subunit: accC (S3511); acetyl-CoA carboxylase carboxyl transferase subunit alpha: accA (S0178); acetyl-CoA carboxylase carboxyl transferase subunit beta: accD (S2527); acetyl-CoA carboxylase biotin carboxyl carrier protein: accB (S3510).
Step 2: Malonyl-CoA <=> Malonyl-[acyl-carrier protein]. Malonyl-CoA + Acyl-carrier protein <=> CoA + Malonyl-[acyl-carrier protein] (R01626, EC 2.3.1.39). Catalysed by [acyl-carrier-protein] S-malonyltransferase: fabD (S1176).
Step 3: From the substrate of step 1: Acetyl-CoA <=> Acetyl-[acyl-carrier protein]. Reaction R01624. No gene is listed for this step.
Step 4: Acetyl-[acyl-carrier protein] + Malonyl-[acyl-carrier protein] <=> Acetoacetyl-[acp]. Reaction R04355 (fabB, fabF), as in step 1 of reaction sequence 1.
* Alternative to steps 3-4: Acetyl-CoA + Malonyl-[acyl-carrier protein] <=> Acetoacetyl-[acp]. Acetyl-CoA + Malonyl-[acyl-carrier protein] <=> Acetoacetyl-[acp] + CoA + CO2 (R10707, EC 2.3.1.180). Catalysed by 3-oxoacyl-[acyl-carrier-protein] synthase III: fabH (S1175).

[Reaction sequence 55]
Step 1: Pyruvate + Thiamin diphosphate => 2-(alpha-Hydroxyethyl)thiamine diphosphate. Pyruvate + Thiamin diphosphate <=> 2-(alpha-Hydroxyethyl)thiamine diphosphate + CO2 (R00014, EC 1.2.4.1, 2.2.1.6). Catalysed by pyruvate dehydrogenase E1 component: aceE (S0113); acetolactate synthase I/II/III large subunit: ilvI, ilvG, ilvB; acetolactate synthase I/III small subunit: ilvH, ilvN; acetolactate synthase II small subunit: ilvM.
Step 2: 2-(alpha-Hydroxyethyl)thiamine diphosphate + Enzyme N6-(lipoyl)lysine <=> [Dihydrolipoyllysine-residue acetyltransferase] S-acetyldihydrolipoyllysine + Thiamin diphosphate (R03270, EC 1.2.4.1). Catalysed by pyruvate dehydrogenase E1 component: aceE.
Step 3: [Dihydrolipoyllysine-residue acetyltransferase] S-acetyldihydrolipoyllysine => Acetyl-CoA + Enzyme N6-(dihydrolipoyl)lysine. Acetyl-CoA + Enzyme N6-(dihydrolipoyl)lysine <=> CoA + [Dihydrolipoyllysine-residue acetyltransferase] S-acetyldihydrolipoyllysine (R02569, EC 2.3.1.12). Catalysed by pyruvate dehydrogenase E2 component (dihydrolipoyllysine-residue acetyltransferase): aceF (S0114).
* Alternative to steps 1-3: Pyruvate <=> Acetyl-CoA. Pyruvate + CoA + NAD+ <=> Acetyl-CoA + CO2 + NADH + H+ (R00209, EC 1.2.1.104). Catalysed by pyruvate dehydrogenase E1 component: aceE; dihydrolipoyl dehydrogenase: lpdA; pyruvate dehydrogenase E2 component (dihydrolipoyllysine-residue acetyltransferase): aceF. Alternatively: 2 Reduced ferredoxin + Acetyl-CoA + CO2 + 2 H+ <=> 2 Oxidized ferredoxin + Pyruvate + CoA (R01196, EC 1.2.7.1). Catalysed by pyruvate-ferredoxin/flavodoxin oxidoreductase: ydbK (S1451). Alternatively: Pyruvate + CoA + Oxidized flavodoxin <=> Acetyl-CoA + CO2 + Reduced flavodoxin (R10866, EC 1.2.8.1). Catalysed by pyruvate-ferredoxin/flavodoxin oxidoreductase: ydbK.
Step 4: Enzyme N6-(dihydrolipoyl)lysine <=> Enzyme N6-(lipoyl)lysine. Reaction R07618 (lpdA), as in step 6 of reaction sequence 6.

[Reaction sequence 56]
Step 1: D-Glucose 1-phosphate <=> dTDP-glucose. dTTP + D-Glucose 1-phosphate <=> Diphosphate + dTDP-glucose (R02328, EC 2.7.7.24). Catalysed by glucose-1-phosphate thymidylyltransferase: rfbA (S2225), rffH (S3897).
Step 2: dTDP-glucose <=> dTDP-4-oxo-6-deoxy-D-glucose. dTDP-glucose <=> dTDP-4-oxo-6-deoxy-D-glucose + H2O (R06513, EC 4.2.1.46). Catalysed by dTDP-glucose 4,6-dehydratase: rfbB (S2227), rffG (S3898).
Step 3: dTDP-4-oxo-6-deoxy-D-glucose <=> dTDP-4-dehydro-beta-L-rhamnose (R06514, EC 5.1.3.13). Catalysed by dTDP-4-dehydrorhamnose 3,5-epimerase: rfbC (S2223).
Step 4: dTDP-4-dehydro-beta-L-rhamnose <=> dTDP-L-rhamnose. dTDP-L-rhamnose + NADP+ <=> dTDP-4-dehydro-beta-L-rhamnose + NADPH + H+ (R02777, EC 1.1.1.133). Catalysed by dTDP-4-dehydrorhamnose reductase: rfbD (S2226).

[Reaction sequence 57 (genes listed for only part of it)]
Step 1: D-Glucose 1-phosphate <=> UDP-glucose. UTP + D-Glucose 1-phosphate <=> Diphosphate + UDP-glucose (R00289, EC 2.7.7.9). Catalysed by UTP--glucose-1-phosphate uridylyltransferase: galU (S1322), galF (S2228).
Step 2: UDP-glucose <=> Amylose. Reaction R00292. No gene is listed for this step.
Step 3: From the substrate of step 1: D-Glucose 1-phosphate <=> ADP-glucose. ATP + D-Glucose 1-phosphate <=> Diphosphate + ADP-glucose (R00948, EC 2.7.7.27). Catalysed by glucose-1-phosphate adenylyltransferase: glgC (S4310).
Step 4: ADP-glucose <=> Amylose. ADP-glucose + Amylose <=> ADP + Amylose (R02421, EC 2.4.1.21). Catalysed by starch synthase: glgA (S4311).
Step 5: Amylose <=> Starch (R02110, EC 2.4.1.18). Catalysed by 1,4-alpha-glucan branching enzyme: glgB (S4308).

[Reaction sequence 58]
Step 1: Octanoyl-[acp] <=> [Lipoyl-carrier protein E2]-N6-octanoyl-L-lysine. Octanoyl-[acp] + Lipoyl-carrier protein E2 <=> [Lipoyl-carrier protein E2]-N6-octanoyl-L-lysine + Acyl-carrier protein (R12427, EC 2.3.1.181). Catalysed by lipoyl(octanoyl) transferase: lipB (S0673).
Step 2: [Lipoyl-carrier protein E2]-N6-octanoyl-L-lysine <=> Enzyme N6-(dihydrolipoyl)lysine. [Lipoyl-carrier protein E2]-N6-octanoyl-L-lysine + [Fe-S] cluster scaffold protein carrying a [4Fe-4S]2+ cluster + 2 S-Adenosyl-L-methionine + 2 Reduced [2Fe-2S] ferredoxin + 8 H+ <=> Enzyme N6-(dihydrolipoyl)lysine + [Fe-S] cluster scaffold protein + 2 Hydrogen sulfide + 4 Fe2+ + 2 L-Methionine + 2 5'-Deoxyadenosine + 2 Oxidized [2Fe-2S] ferredoxin (R12423, EC 2.8.1.8). Catalysed by lipoyl synthase: lipA (S0675).
Step 3: From the substrate of step 1: Octanoyl-[acp] <=> [Glycine cleavage system H]-N6-octanoyl-L-lysine. Octanoyl-[acp] + Glycine cleavage system H <=> [Glycine cleavage system H]-N6-octanoyl-L-lysine + Acyl-carrier protein (R12428, EC 2.3.1.181). Catalysed by lipoyl(octanoyl) transferase: lipB.
Step 4: [Glycine cleavage system H]-N6-octanoyl-L-lysine <=> Dihydrolipoylprotein. [Glycine cleavage system H]-N6-octanoyl-L-lysine + [Fe-S] cluster scaffold protein carrying a [4Fe-4S]2+ cluster + 2 S-Adenosyl-L-methionine + 2 Reduced [2Fe-2S] ferredoxin + 8 H+ <=> Dihydrolipoylprotein + [Fe-S] cluster scaffold protein + 2 Hydrogen sulfide + 4 Fe2+ + 2 L-Methionine + 2 5'-Deoxyadenosine + 2 Oxidized [2Fe-2S] ferredoxin (R12424, EC 2.8.1.8). Catalysed by lipoyl synthase: lipA.

[Reaction sequence 59]
Step 1: L-Lysine <=> N6-Hydroxy-L-lysine. L-Lysine + Oxygen + NADPH + H+ <=> N6-Hydroxy-L-lysine + NADP+ + H2O (R00448, EC 1.14.13.59). Catalysed by lysine N6-hydroxylase: iucD (S4053).
Step 2: N6-Hydroxy-L-lysine <=> N6-Acetyl-N6-hydroxy-L-lysine. Acetyl-CoA + N6-Hydroxy-L-lysine <=> CoA + N6-Acetyl-N6-hydroxy-L-lysine (R03168, EC 2.3.1.102). Catalysed by acetyl CoA:N6-hydroxylysine acetyl transferase: iucB (S4055).
Step 3: N6-Acetyl-N6-hydroxy-L-lysine + Citrate <=> N2-Citryl-N6-acetyl-N6-hydroxy-L-lysine. Citrate + N6-Acetyl-N6-hydroxy-L-lysine + ATP <=> N2-Citryl-N6-acetyl-N6-hydroxy-L-lysine + AMP + Diphosphate (R10090, EC 6.3.2.38). Catalysed by N2-citryl-N6-acetyl-N6-hydroxylysine synthase: iucA (S4056).
Step 4: N2-Citryl-N6-acetyl-N6-hydroxy-L-lysine <=> Aerobactin. N2-Citryl-N6-acetyl-N6-hydroxy-L-lysine + N6-Acetyl-N6-hydroxy-L-lysine + ATP <=> Aerobactin + AMP + Diphosphate (R10091, EC 6.3.2.39). Catalysed by aerobactin synthase: iucC (S4054).

[Reaction sequence 60]
Step 1: 5-(2-Hydroxyethyl)-4-methylthiazole <=> 4-Methyl-5-(2-phosphooxyethyl)thiazole. ATP + 5-(2-Hydroxyethyl)-4-methylthiazole <=> ADP + 4-Methyl-5-(2-phosphooxyethyl)thiazole (R04448, EC 2.7.1.50). Catalysed by hydroxyethylthiazole kinase: thiM (S2291).
Step 2: New starting compound: 4-Amino-5-hydroxymethyl-2-methylpyrimidine <=> 4-Amino-2-methyl-5-(phosphooxymethyl)pyrimidine. ATP + 4-Amino-5-hydroxymethyl-2-methylpyrimidine <=> ADP + 4-Amino-2-methyl-5-(phosphooxymethyl)pyrimidine (R03471, EC 2.7.1.49). Catalysed by hydroxymethylpyrimidine/phosphomethylpyrimidine kinase: thiD (S2290).
Step 3: 4-Amino-2-methyl-5-(phosphooxymethyl)pyrimidine <=> 4-Amino-5-hydroxymethyl-2-methylpyrimidine diphosphate. ATP + 4-Amino-2-methyl-5-(phosphooxymethyl)pyrimidine <=> ADP + 4-Amino-5-hydroxymethyl-2-methylpyrimidine diphosphate (R04509, EC 2.7.4.7). Catalysed by hydroxymethylpyrimidine/phosphomethylpyrimidine kinase: thiD.
Step 4: 4-Amino-5-hydroxymethyl-2-methylpyrimidine diphosphate + 4-Methyl-5-(2-phosphooxyethyl)thiazole <=> Thiamin monophosphate. 4-Amino-5-hydroxymethyl-2-methylpyrimidine diphosphate + 4-Methyl-5-(2-phosphooxyethyl)thiazole <=> Diphosphate + Thiamin monophosphate (R03223, EC 2.5.1.3). Catalysed by thiamine-phosphate pyrophosphorylase: thiE (S3670).

[Reaction sequence 61]
Step 1: D-Glucose 1-phosphate <=> dTDP-glucose. Reaction R02328 (rfbA, rffH), as in step 1 of reaction sequence 56.
Step 2: dTDP-glucose <=> dTDP-4-oxo-6-deoxy-D-glucose. Reaction R06513 (rfbB, rffG), as in step 2 of reaction sequence 56.
Step 3: dTDP-4-oxo-6-deoxy-D-glucose <=> dTDP-4-amino-4,6-dideoxy-D-galactose. dTDP-4-amino-4,6-dideoxy-D-galactose + 2-Oxoglutarate <=> dTDP-4-oxo-6-deoxy-D-glucose + L-Glutamate (R04438, EC 2.6.1.59). Catalysed by dTDP-4-amino-4,6-dideoxygalactose transaminase: wecE (S3895).
Step 4: dTDP-4-amino-4,6-dideoxy-D-galactose <=> dTDP-4-acetamido-4,6-dideoxy-alpha-D-galactose. Acetyl-CoA + dTDP-4-amino-4,6-dideoxy-D-galactose <=> CoA + dTDP-4-acetamido-4,6-dideoxy-alpha-D-galactose (R10142, EC 2.3.1.210). Catalysed by dTDP-4-amino-4,6-dideoxy-D-galactose acyltransferase: wecD (S3896).

[Reaction sequence 62]
Step 1: 3-Phospho-D-glycerate <=> 3-Phosphonooxypyruvate. 3-Phospho-D-glycerate + NAD+ <=> 3-Phosphonooxypyruvate + NADH + H+ (R01513, EC 1.1.1.95). Catalysed by D-3-phosphoglycerate dehydrogenase / 2-oxoglutarate reductase: serA (S3098).
Step 2: 3-Phosphonooxypyruvate <=> O-Phospho-L-serine. O-Phospho-L-serine + 2-Oxoglutarate <=> 3-Phosphonooxypyruvate + L-Glutamate (R04173, EC 2.6.1.52). Catalysed by phosphoserine aminotransferase: serC.
Step 3: O-Phospho-L-serine <=> L-Serine. O-Phospho-L-serine + H2O <=> L-Serine + Orthophosphate (R00582, EC 3.1.3.3). Catalysed by phosphoserine phosphatase: serB (S4691).

[Reaction sequence 63]
Step 1: Chorismate <=> Prephenate (R01715, EC 5.4.99.5). Catalysed by chorismate mutase / prephenate dehydratase: pheA (S2836); chorismate mutase / prephenate dehydrogenase: tyrA (S2837).
Step 2: Prephenate <=> Phenylpyruvate. Prephenate <=> Phenylpyruvate + H2O + CO2 (R01373, EC 4.2.1.51). Catalysed by chorismate mutase / prephenate dehydratase: pheA.
Step 3: Phenylpyruvate <=> L-Phenylalanine. L-Phenylalanine + 2-Oxoglutarate <=> Phenylpyruvate + L-Glutamate (R00694, EC 2.6.1.1, 2.6.1.57, 2.6.1.9). Catalysed by aspartate aminotransferase: aspC (S0989); histidinol-phosphate aminotransferase: hisC; aromatic-amino-acid transaminase: tyrB (S3579).

[Reaction sequence 64]
Step 1: Chorismate <=> Prephenate. Reaction R01715 (pheA, tyrA), as in step 1 of reaction sequence 63.
Step 2: Prephenate <=> 3-(4-Hydroxyphenyl)pyruvate. Prephenate + NAD+ <=> 3-(4-Hydroxyphenyl)pyruvate + CO2 + NADH + H+ (R01728, EC 1.3.1.12). Catalysed by chorismate mutase / prephenate dehydrogenase: tyrA.
Step 3: 3-(4-Hydroxyphenyl)pyruvate <=> L-Tyrosine. L-Tyrosine + 2-Oxoglutarate <=> 3-(4-Hydroxyphenyl)pyruvate + L-Glutamate (R00734, EC 2.6.1.1, 2.6.1.57, 2.6.1.9). Catalysed by aspartate aminotransferase: aspC; histidinol-phosphate aminotransferase: hisC; aromatic-amino-acid transaminase: tyrB.

[Reaction sequence 65]
Step 1: L-Glutamate <=> L-Glutamyl 5-phosphate. ATP + L-Glutamate <=> ADP + L-Glutamyl 5-phosphate (R00239, EC 2.7.2.11). Catalysed by glutamate 5-kinase: proB (S0313).
Step 2: L-Glutamyl 5-phosphate <=> L-Glutamate 5-semialdehyde. L-Glutamate 5-semialdehyde + Orthophosphate + NADP+ <=> L-Glutamyl 5-phosphate + NADPH + H+ (R03313, EC 1.2.1.41). Catalysed by glutamate-5-semialdehyde dehydrogenase: proA (S0314).
Step 3: L-Glutamate 5-semialdehyde <=> (S)-1-Pyrroline-5-carboxylate. L-Glutamate 5-semialdehyde <=> (S)-1-Pyrroline-5-carboxylate + H2O (R03314). Non-enzymatic.
Step 4: (S)-1-Pyrroline-5-carboxylate <=> L-Proline. L-Proline + NADP+ <=> (S)-1-Pyrroline-5-carboxylate + NADPH + H+ (R01251, EC 1.5.1.2). Catalysed by pyrroline-5-carboxylate reductase: proC (S0330).

[Reaction sequence 66]
Step 1: Phosphatidate <=> CDP-diacylglycerol. CTP + Phosphatidate <=> Diphosphate + CDP-diacylglycerol (R01799, EC 2.7.7.41). Catalysed by phosphatidate cytidylyltransferase: cdsA (S0168), S1465.
Step 2: CDP-diacylglycerol <=> Phosphatidylserine. CDP-diacylglycerol + L-Serine <=> CMP + Phosphatidylserine (R01800, EC 2.7.8.8). Catalysed by CDP-diacylglycerol---serine O-phosphatidyltransferase: pssA (S2820).
Step 3: Phosphatidylserine <=> Phosphatidylethanolamine. Phosphatidylserine <=> Phosphatidylethanolamine + CO2 (R02055, EC 4.1.1.65). Catalysed by phosphatidylserine decarboxylase: psd (S4582).

[Reaction sequence 67]
Step 1: Carbamoyl phosphate + L-Ornithine <=> L-Citrulline. Carbamoyl phosphate + L-Ornithine <=> Orthophosphate + L-Citrulline (R01398, EC 2.1.3.3). Catalysed by ornithine carbamoyltransferase: argI (S4496).
Step 2: L-Citrulline + L-Aspartate <=> N-(L-Arginino)succinate. ATP + L-Citrulline + L-Aspartate <=> AMP + Diphosphate + N-(L-Arginino)succinate (R01954, EC 6.3.4.5). Catalysed by argininosuccinate synthase: argG (S3430).
Step 3: N-(L-Arginino)succinate <=> L-Arginine + Fumarate. N-(L-Arginino)succinate <=> Fumarate + L-Arginine (R01086, EC 4.3.2.1). Catalysed by argininosuccinate lyase: argH (S3709).

[Reaction sequence 68]
Step 1: 6-Sulfo-beta-D-quinovose <=> 6-Deoxy-6-sulfo-D-fructose (R10765, EC 5.3.1.31). Catalysed by sulfoquinovose isomerase: yihS (S3794).
Step 2: 6-Deoxy-6-sulfo-D-fructose <=> 6-Deoxy-6-sulfo-D-fructose 1-phosphate. ATP + 6-Deoxy-6-sulfo-D-fructose <=> ADP + 6-Deoxy-6-sulfo-D-fructose 1-phosphate (R10970, EC 2.7.1.184). Catalysed by sulfofructose kinase: yihV (S3791).
Step 3: 6-Deoxy-6-sulfo-D-fructose 1-phosphate <=> (2S)-3-Sulfolactaldehyde. 6-Deoxy-6-sulfo-D-fructose 1-phosphate <=> Glycerone phosphate + (2S)-3-Sulfolactaldehyde (R10760, EC 4.1.2.57). Catalysed by sulfofructosephosphate aldolase: yihT (S3793).
Step 4: (2S)-3-Sulfolactaldehyde <=> (2S)-2,3-Dihydroxypropane-1-sulfonate. (2S)-2,3-Dihydroxypropane-1-sulfonate + NAD+ <=> (2S)-3-Sulfolactaldehyde + NADH + H+ (R10719, EC 1.1.1.373). Catalysed by 4-hydroxybutyrate dehydrogenase / sulfolactaldehyde 3-reductase: yihU (S3792).

[Reaction sequence 69]
Step 1: D-Fructose 6-phosphate <=> D-Mannose 6-phosphate. D-Mannose 6-phosphate <=> D-Fructose 6-phosphate (R00772, EC 5.3.1.8). Catalysed by mannose-6-phosphate isomerase: manA (S1767).
Step 2: D-Mannose 6-phosphate <=> D-Mannose 1-phosphate (R01818, EC 5.4.2.8). Catalysed by phosphomannomutase: cpsG (S2234).
Step 3: D-Mannose 1-phosphate <=> GDP-mannose. GTP + D-Mannose 1-phosphate <=> Diphosphate + GDP-mannose (R00885, EC 2.7.7.13). Catalysed by mannose-1-phosphate guanylyltransferase: cpsB (S2235).

[Reaction sequence 70]
Step 1: L-Serine <=> O-Acetyl-L-serine. L-Serine + Acetyl-CoA <=> O-Acetyl-L-serine + CoA (R00586, EC 2.3.1.30). Catalysed by serine O-acetyltransferase: cysE (S4122).
Step 2: O-Acetyl-L-serine + Hydrogen sulfide <=> L-Cysteine. O-Acetyl-L-serine + Hydrogen sulfide <=> L-Cysteine + Acetate (R00897, EC 2.5.1.47). Catalysed by cysteine synthase: cysK (S2615).

[Reaction sequence 71 (genes listed for only part of it)]
Step 1: Dimethylallyl diphosphate + Isopentenyl diphosphate <=> Geranyl diphosphate. Dimethylallyl diphosphate + Isopentenyl diphosphate <=> Diphosphate + Geranyl diphosphate (R01658, EC 2.5.1.1). Catalysed by farnesyl diphosphate synthase: ispA (S0366).
Step 2: Geranyl diphosphate + Isopentenyl diphosphate <=> trans,trans-Farnesyl diphosphate. Geranyl diphosphate + Isopentenyl diphosphate <=> Diphosphate + trans,trans-Farnesyl diphosphate (R02003, EC 2.5.1.10). Catalysed by farnesyl diphosphate synthase: ispA.
Step 3: trans,trans-Farnesyl diphosphate + Isopentenyl diphosphate <=> Geranylgeranyl diphosphate. Reaction R02061. No gene is listed for this step.

[Reaction sequence 72]
Step 1: L-Glutamate <=> gamma-L-Glutamyl-L-cysteine. ATP + L-Glutamate + L-Cysteine <=> ADP + Orthophosphate + gamma-L-Glutamyl-L-cysteine (R00894, EC 6.3.2.2). Catalysed by glutamate---cysteine ligase: gshA (S2902); glutamate---cysteine ligase / carboxylate-amine ligase: ybdK (S0496).
Step 2: gamma-L-Glutamyl-L-cysteine <=> Glutathione. ATP + gamma-L-Glutamyl-L-cysteine + Glycine <=> ADP + Orthophosphate + Glutathione (R00497, EC 6.3.2.3). Catalysed by glutathione synthase: gshB (S3142).

[Reaction sequence 73]
Step 1: Acetyl-CoA <=> Acetyl phosphate. Acetyl-CoA + Orthophosphate <=> CoA + Acetyl phosphate (R00230, EC 2.3.1.8). Catalysed by phosphate acetyltransferase: pta (S2508).
Step 2: Acetyl phosphate <=> Acetate. ATP + Acetate <=> ADP + Acetyl phosphate (R00315, EC 2.7.2.1). Catalysed by acetate kinase: ackA (S2507).

[Reaction sequence 74]
Step 1: Starch <=> D-Glucose 1-phosphate. Starch + Orthophosphate <=> Amylose + D-Glucose 1-phosphate (R02111, EC 2.4.1.1). Catalysed by glycogen phosphorylase: glgP (S4312), malP (S4325); 4-alpha-glucanotransferase: malQ (S4326); glycogen debranching enzyme: glgX (S4309).
Step 2: D-Glucose 1-phosphate <=> D-Glucose 6-phosphate (R08639, EC 5.4.2.2). Catalysed by phosphoglucomutase: pgm (S0616).

[Reaction sequence 75]
Step 1: GDP-mannose <=> GDP-4-dehydro-6-deoxy-D-mannose. GDP-mannose <=> GDP-4-dehydro-6-deoxy-D-mannose + H2O (R00888, EC 4.2.1.47). Catalysed by GDPmannose 4,6-dehydratase: gmd (S2239).
Step 2: GDP-4-dehydro-6-deoxy-D-mannose <=> GDP-L-fucose. GDP-L-fucose + NADP+ <=> GDP-4-dehydro-6-deoxy-D-mannose + NADPH + H+ (R05692, EC 1.1.1.271). Catalysed by GDP-L-fucose synthase: wcaG (S2238).

[Reaction sequence 76]
Step 1: UDP-N-acetyl-alpha-D-glucosamine <=> UDP-N-acetyl-D-mannosamine (R00420, EC 5.1.3.14). Catalysed by UDP-N-acetylglucosamine 2-epimerase (non-hydrolysing): wecB (S3900).
Step 2: UDP-N-acetyl-D-mannosamine <=> UDP-N-acetyl-D-mannosaminouronate. UDP-N-acetyl-D-mannosamine + 2 NAD+ + H2O <=> UDP-N-acetyl-D-mannosaminouronate + 2 NADH + 2 H+ (R03317, EC 1.1.1.336). Catalysed by UDP-N-acetyl-D-mannosaminuronic acid dehydrogenase: wecC (S3899).

[Reaction sequence 77 (genes listed for only part of it)]
Step 1: CO2 + D-Ribulose 1,5-bisphosphate <=> 3-Phospho-D-glycerate. Reaction R00024. No gene is listed for this step.
Step 2: 3-Phospho-D-glycerate <=> 3-Phospho-D-glyceroyl phosphate. Reaction R01512 (pgk), as in step 7 of reaction sequence 10.
Step 3: 3-Phospho-D-glyceroyl phosphate <=> D-Glyceraldehyde 3-phosphate. Reaction R01061 (gapA), as in step 6 of reaction sequence 10.
Step 4: D-Glyceraldehyde 3-phosphate <=> Glycerone phosphate. Reaction R01015 (tpiA), as in step 5 of reaction sequence 10.
Step 5: D-Glyceraldehyde 3-phosphate + Glycerone phosphate <=> D-Fructose 1,6-bisphosphate. Reaction R01068 (fba, S2285), as in step 4 of reaction sequence 10.
Step 6: D-Fructose 1,6-bisphosphate <=> D-Fructose 6-phosphate. Reaction R00762 (yggF, glpX, fbp), as in step 8 of reaction sequence 20.
Step 7: D-Fructose 6-phosphate + D-Glyceraldehyde 3-phosphate <=> D-Erythrose 4-phosphate + D-Xylulose 5-phosphate. Reaction R01067 (tktB, tktA), as in step 8 of reaction sequence 5.
Step 8: D-Erythrose 4-phosphate + Glycerone phosphate <=> Sedoheptulose 1,7-bisphosphate. Sedoheptulose 1,7-bisphosphate <=> Glycerone phosphate + D-Erythrose 4-phosphate (R01829, EC 4.1.2.13). Catalysed by fructose-bisphosphate aldolase, class II: fba; fructose-bisphosphate aldolase, class I: S2285.
Step 9: From the product of step 7: D-Erythrose 4-phosphate + D-Fructose 6-phosphate <=> Sedoheptulose 7-phosphate + D-Glyceraldehyde 3-phosphate. Reaction R08575 (talB, talA), as in step 7 of reaction sequence 5.
Step 10: From the product of step 8: Sedoheptulose 1,7-bisphosphate <=> Sedoheptulose 7-phosphate. Reaction R01845. No gene is listed for this step.
Step 11: Sedoheptulose 7-phosphate + D-Glyceraldehyde 3-phosphate <=> D-Ribose 5-phosphate + D-Xylulose 5-phosphate. Reaction R01641 (tktB, tktA), as in step 6 of reaction sequence 5.
Step 12: D-Ribose 5-phosphate <=> D-Ribulose 5-phosphate. Reaction R01056 (rpiA), as in step 5 of reaction sequence 5.
Step 13: From the product of step 11: D-Xylulose 5-phosphate <=> D-Ribulose 5-phosphate. Reaction R01529 (rpe), as in step 4 of reaction sequence 5.
Step 14: D-Ribulose 5-phosphate <=> D-Ribulose 1,5-bisphosphate. ATP + D-Ribulose 5-phosphate <=> ADP + D-Ribulose 1,5-bisphosphate (R01523, EC 2.7.1.19). Catalysed by phosphoribulokinase: prkB (S4389).

[Reaction sequence 78]
Step 1: Acetyl-CoA <=> Pyruvate. Reaction R01196 (ydbK), as in the alternative to steps 1-3 of reaction sequence 55. Alternatively: Reaction R10866 (ydbK), as in the alternative to steps 1-3 of reaction sequence 55.
Step 2: Pyruvate <=> Phosphoenolpyruvate. ATP + Pyruvate + H2O <=> AMP + Phosphoenolpyruvate + Orthophosphate (R00199, EC 2.7.9.2). Catalysed by pyruvate, water dikinase: ppsA (S1646).

The pathway described above: Metabolic pathways - Shigella flexneri 2457T (serotype 2a)
KEGG pathway sfx01100
